A KEGG organism pathway
Organism: Campylobacter peloridis (Prokaryotes > Bacteria > Campylobacterota > Campylobacter)
Derived from the reference map by orthology, which does not show that the pathway is active here.

[Reaction sequence 1]
Step 1: Pyruvate => (S)-2-Acetolactate. (S)-2-Acetolactate + CO2 <=> 2 Pyruvate (R00226, EC 2.2.1.6). Catalysed by acetolactate synthase I/II/III large subunit: ilvI (CPEL_0880); acetolactate synthase I/III small subunit: ilvH (CPEL_0879).
Step 2: (S)-2-Acetolactate <=> 3-Hydroxy-3-methyl-2-oxobutanoic acid (R05071, EC 1.1.1.86). Catalysed by ketol-acid reductoisomerase: ilvC (CPEL_1050).
Step 3: 3-Hydroxy-3-methyl-2-oxobutanoic acid => (R)-2,3-Dihydroxy-3-methylbutanoate. (R)-2,3-Dihydroxy-3-methylbutanoate + NADP+ <=> 3-Hydroxy-3-methyl-2-oxobutanoic acid + NADPH + H+ (R04440, EC 1.1.1.86). Catalysed by ketol-acid reductoisomerase: ilvC.
- Alternative to steps 2-3: (S)-2-Acetolactate => (R)-2,3-Dihydroxy-3-methylbutanoate. (R)-2,3-Dihydroxy-3-methylbutanoate + NADP+ <=> (S)-2-Acetolactate + NADPH + H+ (R04439, EC 1.1.1.86). Catalysed by ketol-acid reductoisomerase: ilvC.
Step 4: (R)-2,3-Dihydroxy-3-methylbutanoate => 3-Methyl-2-oxobutanoic acid. (R)-2,3-Dihydroxy-3-methylbutanoate <=> 3-Methyl-2-oxobutanoic acid + H2O (R04441, EC 4.2.1.9). Catalysed by dihydroxy-acid dehydratase: ilvD (CPEL_1642).
Step 5: 3-Methyl-2-oxobutanoic acid <=> L-Valine. L-Valine + 2-Oxoglutarate <=> 3-Methyl-2-oxobutanoic acid + L-Glutamate (R01214, EC 2.6.1.42). Catalysed by branched-chain amino acid aminotransferase: ilvE (CPEL_1507).
Step 6: New starting compound: 2-Oxobutanoate => (S)-2-Aceto-2-hydroxybutanoate. Pyruvate + 2-Oxobutanoate <=> (S)-2-Aceto-2-hydroxybutanoate + CO2 (R08648, EC 2.2.1.6). Catalysed by acetolactate synthase I/II/III large subunit: ilvI; acetolactate synthase I/III small subunit: ilvH.
Step 7: (S)-2-Aceto-2-hydroxybutanoate <=> (R)-3-Hydroxy-3-methyl-2-oxopentanoate (R05069, EC 1.1.1.86). Catalysed by ketol-acid reductoisomerase: ilvC.
Step 8: (R)-3-Hydroxy-3-methyl-2-oxopentanoate => (R)-2,3-Dihydroxy-3-methylpentanoate. (R)-2,3-Dihydroxy-3-methylpentanoate + NADP+ <=> (R)-3-Hydroxy-3-methyl-2-oxopentanoate + NADPH + H+ (R05068, EC 1.1.1.86). Catalysed by ketol-acid reductoisomerase: ilvC.
Step 9: (R)-2,3-Dihydroxy-3-methylpentanoate => (S)-3-Methyl-2-oxopentanoic acid. (R)-2,3-Dihydroxy-3-methylpentanoate <=> (S)-3-Methyl-2-oxopentanoic acid + H2O (R05070, EC 4.2.1.9). Catalysed by dihydroxy-acid dehydratase: ilvD.
Step 10: (S)-3-Methyl-2-oxopentanoic acid <=> L-Isoleucine. L-Isoleucine + 2-Oxoglutarate <=> (S)-3-Methyl-2-oxopentanoic acid + L-Glutamate (R02199, EC 2.6.1.42). Catalysed by branched-chain amino acid aminotransferase: ilvE.

[Further reactions]
- 3-Methyl-2-oxobutanoic acid + Acetyl-CoA => alpha-Isopropylmalate. alpha-Isopropylmalate + CoA <=> Acetyl-CoA + 3-Methyl-2-oxobutanoic acid + H2O (R01213, EC 2.3.3.13). Catalysed by 2-isopropylmalate synthase: CPEL_0840.
- L-Aspartate => 4-Phospho-L-aspartate. ATP + L-Aspartate <=> ADP + 4-Phospho-L-aspartate (R00480, EC 2.7.2.4). Catalysed by aspartate kinase: lysC (CPEL_0737).
- 4-Phospho-L-aspartate => L-Aspartate 4-semialdehyde. L-Aspartate 4-semialdehyde + Orthophosphate + NADP+ <=> 4-Phospho-L-aspartate + NADPH + H+ (R02291, EC 1.2.1.11). Catalysed by aspartate-semialdehyde dehydrogenase: asd (CPEL_0481).
- Links 2-Oxoglutarate + L-Phenylalanine and L-Glutamate + Phenylpyruvate. L-Phenylalanine + 2-Oxoglutarate <=> Phenylpyruvate + L-Glutamate (R00694, EC 2.6.1.1). Catalysed by aspartate aminotransferase: aspB (CPEL_0538).
- Links 2-Oxoglutarate + L-Tyrosine and L-Glutamate + 3-(4-Hydroxyphenyl)pyruvate. L-Tyrosine + 2-Oxoglutarate <=> 3-(4-Hydroxyphenyl)pyruvate + L-Glutamate (R00734, EC 2.6.1.1). Catalysed by aspartate aminotransferase: aspB.
- 2-Oxoglutarate => Succinyl-CoA. 2 Reduced ferredoxin + Succinyl-CoA + CO2 + 2 H+ <=> 2 Oxidized ferredoxin + 2-Oxoglutarate + CoA (R01197, EC 1.2.7.11, 1.2.7.3). Catalysed by 2-oxoglutarate/2-oxoacid ferredoxin oxidoreductase subunit alpha: oorA (CPEL_0883); 2-oxoglutarate/2-oxoacid ferredoxin oxidoreductase subunit beta: oorB (CPEL_0882); 2-oxoglutarate ferredoxin oxidoreductase subunit delta: oorD (CPEL_0884); 2-oxoglutarate ferredoxin oxidoreductase subunit gamma: oorC (CPEL_0881).
- Pyruvate => Acetyl-CoA. 2 Reduced ferredoxin + Acetyl-CoA + CO2 + 2 H+ <=> 2 Oxidized ferredoxin + Pyruvate + CoA (R01196, EC 1.2.7.1, 1.2.7.11). Catalysed by 2-oxoglutarate/2-oxoacid ferredoxin oxidoreductase subunit alpha: oorA; 2-oxoglutarate/2-oxoacid ferredoxin oxidoreductase subunit beta: oorB; pyruvate-ferredoxin/flavodoxin oxidoreductase: por (CPEL_0398).
- Pyruvate => Acetyl-CoA. Pyruvate + CoA + Oxidized flavodoxin <=> Acetyl-CoA + CO2 + Reduced flavodoxin (R10866, EC 1.2.8.1). Catalysed by pyruvate-ferredoxin/flavodoxin oxidoreductase: por.
- 2-Oxobutanoate <=> (S)-2-Aminobutanoate. (S)-2-Aminobutanoate + 2-Oxoglutarate <=> 2-Oxobutanoate + L-Glutamate (R10991, EC 2.6.1.42). Catalysed by branched-chain amino acid aminotransferase: ilvE.
- Oxaloacetate <=> L-Aspartate. L-Aspartate + 2-Oxoglutarate <=> Oxaloacetate + L-Glutamate (R00355, EC 2.6.1.1). Catalysed by aspartate aminotransferase: aspB.
- 4-Methyl-2-oxopentanoate <=> L-Leucine. L-Leucine + 2-Oxoglutarate <=> 4-Methyl-2-oxopentanoate + L-Glutamate (R01090, EC 2.6.1.42). Catalysed by branched-chain amino acid aminotransferase: ilvE.
- Links 2-Oxo-5-methylthiopentanoic acid and Homomethionine. 2-Oxo-5-methylthiopentanoic acid + L-Amino acid <=> Homomethionine + 2-Oxo acid (R08622, EC 2.6.1.-). Catalysed by branched-chain amino acid aminotransferase: ilvE.
- Links 2-Oxo-6-methylthiohexanoic acid and Dihomomethionine. 2-Oxo-6-methylthiohexanoic acid + L-Amino acid <=> Dihomomethionine + 2-Oxo acid (R08626, EC 2.6.1.-). Catalysed by branched-chain amino acid aminotransferase: ilvE.

This pathway is 2-Oxocarboxylic acid metabolism - Campylobacter peloridis.
KEGG pathway cpel01210
Class: Pathway map

[Modules complete in this genome]
- Valine/isoleucine biosynthesis, pyruvate => valine / 2-oxobutanoate => isoleucine (M00019)
- Pyruvate oxidation, pyruvate => acetyl-CoA (M00307)
